# Cardiolipin Biosynthesis CL(16:0/i-16:0/17:0/i-18:0) (SMP0437622)

Organism: Homo sapiens
Category: Metabolic

## Description
Cardiolipin (CL) is an important component of the inner mitochondrial membrane where it constitutes about 20% of the total lipid composition. It is essential for the optimal function of numerous enzymes that are involved in mitochondrial energy metabolism (Wikipedia). Cardiolipin biosynthesis occurs mainly in the mitochondria, but there also exists an alternative synthesis route for CDP-diacylglycerol that takes place in the endoplasmic reticulum. This second route may supplement this pathway. All membrane-localized enzymes are coloured dark green in the image. First, dihydroxyacetone phosphate (or glycerone phosphate) from glycolysis is used by the cytosolic enzyme glycerol-3-phosphate dehydrogenase [NAD(+)] to synthesize sn-glycerol 3-phosphate. Second, the mitochondrial outer membrane enzyme glycerol-3-phosphate acyltransferase esterifies an acyl-group to the sn-1 position of sn-glycerol 3-phosphate to form 1-acyl-sn-glycerol 3-phosphate (lysophosphatidic acid or LPA). Third, the enzyme 1-acyl-sn-glycerol-3-phosphate acyltransferase converts LPA into phosphatidic acid (PA or 1,2-diacyl-sn-glycerol 3-phosphate) by esterifying an acyl-group to the sn-2 position of the glycerol backbone. PA is then transferred to the inner mitochondrial membrane to continue cardiolipin synthesis. Fourth, magnesium-dependent phosphatidate cytidylyltransferase catalyzes the conversion of PA into CDP-diacylglycerol. Fifth, CDP-diacylglycerol--glycerol-3-phosphate 3-phosphatidyltransferase synthesizes phosphatidylglycerophosphate (PGP). Sixth, phosphatidylglycerophosphatase and protein-tyrosine phosphatase dephosphorylates PGP to form phosphatidylglycerol (PG). Last, cardiolipin synthase catalyzes the synthesis of cardiolipin by transferring a phosphatidyl group from a second CDP-diacylglycerol to PG. It requires a divalent metal cation cofactor.

## Reactions among these elements
1. Dihydroxyacetone phosphate + NADH => Glycerol 3-phosphate + NAD; catalysed by Glycerol-3-phosphate dehydrogenase [NAD(+)], cytoplasmic (GPD1)

## Proteins
Glycerol-3-phosphate dehydrogenase [NAD(+)], cytoplasmic (GPD1, P21695); 1-Acyl-sn-glycerol-3-phosphate acyltransferase epsilon (AGPAT5, Q9NUQ2); Phosphatidate cytidylyltransferase 2 (CDS2, O95674); CDP-diacylglycerol--glycerol-3-phosphate 3-phosphatidyltransferase, mitochondrial (PGS1, Q32NB8); Phosphatidylglycerophosphatase and protein-tyrosine phosphatase 1 (PTPMT1, Q8WUK0); Cardiolipin synthase (CRLS1, Q9UJA2); Glycerol-3-phosphate acyltransferase

## Genes in the diagram
GPAM

## Metabolites
Coenzyme A; Cytidine monophosphate; Cytidine triphosphate; Dihydroxyacetone phosphate; Glycerol 3-phosphate; Hydrogen Ion; Isohexadecanoyl-CoA; LysoPA(16:0/0:0); NAD; NADH; PG(16:0/16:0); Phosphate; Pyrophosphate; Water

## References
PMID 16678169, PMID 21173190, PMID 22409430, PMID 16460752, PMID 24549054, PMID 7772607, PMID 14702039, PMID 17974005